One subsystem of Mus musculus (SchroederLabWSU/ecMMU1868-TPS), a genome-scale metabolic model of Mus musculus: 469 reactions and 75 genes (part 4 of 4).

363. 3Beta-Hydroxy-Delta5-Steroid Dehydrogenase
   20-Hydroxycholesterol [endoplasmic_reticulum] + NAD+ [endoplasmic_reticulum] + 0.00238934 prot_P24815 [cytoplasm] → H+ [endoplasmic_reticulum] + NADH [endoplasmic_reticulum] + 7Alpha-Hydroxycholest-4-En-3-One [endoplasmic_reticulum]
   Genes: Hsd3b1

364. 3Beta-Hydroxy-Delta5-Steroid Dehydrogenase
   20-Hydroxycholesterol [endoplasmic_reticulum] + NAD+ [endoplasmic_reticulum] + 15.9406 prot_Q61694 [cytoplasm] → H+ [endoplasmic_reticulum] + NADH [endoplasmic_reticulum] + 7Alpha-Hydroxycholest-4-En-3-One [endoplasmic_reticulum]
   Genes: Hsd3b5

365. 3Beta-Hydroxy-Delta5-Steroid Dehydrogenase
   20-Hydroxycholesterol [endoplasmic_reticulum] + NAD+ [endoplasmic_reticulum] + 0.00238758 prot_P26150 [cytoplasm] → H+ [endoplasmic_reticulum] + NADH [endoplasmic_reticulum] + 7Alpha-Hydroxycholest-4-En-3-One [endoplasmic_reticulum]
   Genes: Hsd3b3

366. 3Beta-Hydroxy-Delta5-Steroid Dehydrogenase
   20-Hydroxycholesterol [endoplasmic_reticulum] + NAD+ [endoplasmic_reticulum] + 0.00238145 prot_P26149 [cytoplasm] → H+ [endoplasmic_reticulum] + NADH [endoplasmic_reticulum] + 7Alpha-Hydroxycholest-4-En-3-One [endoplasmic_reticulum]
   Genes: Hsd3b2

367. 3Beta-Hydroxy-Delta5-Steroid Dehydrogenase
   20-Hydroxycholesterol [endoplasmic_reticulum] + NAD+ [endoplasmic_reticulum] + 202.12 prot_Q3UIU9 [cytoplasm] → H+ [endoplasmic_reticulum] + NADH [endoplasmic_reticulum] + 7Alpha-Hydroxycholest-4-En-3-One [endoplasmic_reticulum]
   Genes: Hsd3b4

368. 3Beta-Hydroxy-Delta5-Steroid Dehydrogenase
   20-Hydroxycholesterol + NAD+ → H+ + NADH + 7Alpha-Hydroxycholest-4-En-3-One  (endoplasmic_reticulum)
   Genes: Hsd3b8

369. Cholesterol 25-Hydroxylase
   Cholesterol [endoplasmic_reticulum] + H+ [endoplasmic_reticulum] + NADPH [endoplasmic_reticulum] + Oxygen [endoplasmic_reticulum] + 23.9878 prot_Q9Z0F5 [cytoplasm] → H2O [endoplasmic_reticulum] + NADP+ [endoplasmic_reticulum] + 27-Hydroxycholesterol [endoplasmic_reticulum]
   Genes: Ch25h

370. Cholesterol 25-Hydroxylase
   Cholesterol + H+ + NADPH + Oxygen + 23.9878 prot_Q9Z0F5 → H2O + NADP+ + 27-Hydroxycholesterol  (cytoplasm)
   Genes: Ch25h

371. RE1803, EC 1.14.13.17
   H+ + NADPH + Oxygen + 0.910841 prot_standard + 27-Hydroxycholesterol → H2O + NADP+ + 7Alpha,27-Dihydroxycholesterol  (cytoplasm)

372. Lithocholic acid 1beta-hydroxylase
   Lithocholate + 2 H+ + NADPH + Oxygen + 0.13059 prot_D3Z707 → Hyodesoxycholic Acid + H2O + NADP+  (cytoplasm)
   Genes: Cyp3a25

373. UDP-Glucuronosyltransferase (UGT) cytosolic (hyodeoxycholic acid)
   Hyodesoxycholic Acid + 0.0116948 prot_P70691 + Uridine-5'-Diphosphate-Glucuronate → H+ + Hyodeoxycholic acid-24glucuronide, HDCA-24G + Uridine Diphosphate  (cytoplasm)
   Genes: Ugt1a2

374. UDP-Glucuronosyltransferase (UGT) cytosolic (hyodeoxycholic acid)
   Hyodesoxycholic Acid + 0.0116328 prot_Q80X89 + Uridine-5'-Diphosphate-Glucuronate → H+ + Hyodeoxycholic acid-24glucuronide, HDCA-24G + Uridine Diphosphate  (cytoplasm)
   Genes: Ugt2a1

375. UDP-Glucuronosyltransferase (UGT) cytosolic (hyodeoxycholic acid)
   Hyodesoxycholic Acid + 0.0118566 prot_Q8BWQ1 + Uridine-5'-Diphosphate-Glucuronate → H+ + Hyodeoxycholic acid-24glucuronide, HDCA-24G + Uridine Diphosphate  (cytoplasm)
   Genes: Ugt2a3

376. UDP-Glucuronosyltransferase (UGT) cytosolic (hyodeoxycholic acid)
   Hyodesoxycholic Acid + 0.0118198 prot_Q91WH2 + Uridine-5'-Diphosphate-Glucuronate → H+ + Hyodeoxycholic acid-6glucuronide, HDCA-6G + Uridine Diphosphate  (cytoplasm)
   Genes: Ugt2b38

377. UDP-Glucuronosyltransferase (UGT) cytosolic (hyodeoxycholic acid)
   Hyodesoxycholic Acid + 0.00972736 prot_E9PZ30 + Uridine-5'-Diphosphate-Glucuronate → H+ + Hyodeoxycholic acid-6glucuronide, HDCA-6G + Uridine Diphosphate  (cytoplasm)
   Genes: Ugt2b34

378. UDP-Glucuronosyltransferase (UGT) cytosolic (hyodeoxycholic acid)
   Hyodesoxycholic Acid + 0.0117978 prot_Q8VCN3 + Uridine-5'-Diphosphate-Glucuronate → H+ + Hyodeoxycholic acid-6glucuronide, HDCA-6G + Uridine Diphosphate  (cytoplasm)
   Genes: Ugt2b37

379. UDP-Glucuronosyltransferase (UGT) cytosolic (hyodeoxycholic acid)
   Hyodesoxycholic Acid + 0.0118091 prot_Q8K169 + Uridine-5'-Diphosphate-Glucuronate → H+ + Hyodeoxycholic acid-6glucuronide, HDCA-6G + Uridine Diphosphate  (cytoplasm)
   Genes: Ugt2b5

380. UDP-Glucuronosyltransferase (UGT) cytosolic (hyodeoxycholic acid)
   Hyodesoxycholic Acid + 0.0113713 prot_B7ZP03 + Uridine-5'-Diphosphate-Glucuronate → H+ + Hyodeoxycholic acid-6glucuronide, HDCA-6G + Uridine Diphosphate  (cytoplasm)
   Genes: Ugt2b36

381. UDP-Glucuronosyltransferase (UGT) cytosolic (hyodeoxycholic acid)
   Hyodesoxycholic Acid + 0.0117464 prot_Q3UEI8 + Uridine-5'-Diphosphate-Glucuronate → H+ + Hyodeoxycholic acid-6glucuronide, HDCA-6G + Uridine Diphosphate  (cytoplasm)
   Genes: Ugt2b35

382. UDP-Glucuronosyltransferase (UGT) cytosolic (hyodeoxycholic acid)
   Hyodesoxycholic Acid + 0.01167 prot_Q8R084 + Uridine-5'-Diphosphate-Glucuronate → H+ + Hyodeoxycholic acid-6glucuronide, HDCA-6G + Uridine Diphosphate  (cytoplasm)
   Genes: Ugt2b1

383. UDP-Glucuronosyltransferase (UGT) cytosolic (hyodeoxycholic acid)
   Hyodesoxycholic Acid + 0.0116328 prot_Q80X89 + Uridine-5'-Diphosphate-Glucuronate → H+ + Hyodeoxycholic acid-6glucuronide, HDCA-6G + Uridine Diphosphate  (cytoplasm)
   Genes: Ugt2a1

384. UDP-Glucuronosyltransferase (UGT) cytosolic (hyodeoxycholic acid)
   Hyodesoxycholic Acid + 0.0118566 prot_Q8BWQ1 + Uridine-5'-Diphosphate-Glucuronate → H+ + Hyodeoxycholic acid-6glucuronide, HDCA-6G + Uridine Diphosphate  (cytoplasm)
   Genes: Ugt2a3

385. Lithocholic acid 1beta-hydroxylase
   Lithocholate + 2 H+ + NADPH + Oxygen + 0.526455 prot_Q3UW87 → Hyodesoxycholic Acid + H2O + NADP+  (cytoplasm)
   Genes: Cyp3a13

386. Lithocholic acid 1beta-hydroxylase
   Lithocholate + 2 H+ + NADPH + Oxygen + 0.357375 prot_Q2KHL4 → Hyodesoxycholic Acid + H2O + NADP+  (cytoplasm)
   Genes: Cyp3a16

387. Lithocholic acid 1beta-hydroxylase
   Lithocholate + 2 H+ + NADPH + Oxygen + 3.34191 prot_Q9EQW4 → Hyodesoxycholic Acid + H2O + NADP+  (cytoplasm)
   Genes: Cyp3a44

388. Lithocholic acid 1beta-hydroxylase
   Lithocholate + 2 H+ + NADPH + Oxygen + 0.304686 prot_Q3UEN8 → Hyodesoxycholic Acid + H2O + NADP+  (cytoplasm)
   Genes: Cyp3a11

389. Lithocholic acid 1beta-hydroxylase
   Lithocholate + 2 H+ + NADPH + Oxygen + 0.228801 prot_A0A0G2JE14 → Hyodesoxycholic Acid + H2O + NADP+  (cytoplasm)
   Genes: Cyp3a59

390. Lithocholic acid 1beta-hydroxylase
   Lithocholate + 2 H+ + NADPH + Oxygen + 1.23229 prot_D3YYZ0 → Hyodesoxycholic Acid + H2O + NADP+  (cytoplasm)
   Genes: Cyp3a57

391. Lithocholic acid 1beta-hydroxylase
   Lithocholate + 2 H+ + NADPH + Oxygen + 0.224103 prot_Q9JMA7 → Hyodesoxycholic Acid + H2O + NADP+  (cytoplasm)
   Genes: Cyp3a41b

392. UDP-Glucuronosyltransferase (UGT) cytosolic (lithocholic acid)
   Lithocholate + 0.0116948 prot_P70691 + Uridine-5'-Diphosphate-Glucuronate → Lithocholic acid-24glucuronide, CDCA-24G + Uridine Diphosphate  (cytoplasm)
   Genes: Ugt1a2

393. UDP-Glucuronosyltransferase (UGT) cytosolic (lithocholic acid)
   Lithocholate + 0.0117464 prot_Q3UEI8 + Uridine-5'-Diphosphate-Glucuronate → Lithocholic acid-24glucuronide, CDCA-24G + Uridine Diphosphate  (cytoplasm)
   Genes: Ugt2b35

394. UDP-Glucuronosyltransferase (UGT) cytosolic (lithocholic acid)
   Lithocholate + 0.0113713 prot_B7ZP03 + Uridine-5'-Diphosphate-Glucuronate → Lithocholic acid-24glucuronide, CDCA-24G + Uridine Diphosphate  (cytoplasm)
   Genes: Ugt2b36

395. UDP-Glucuronosyltransferase (UGT) cytosolic (lithocholic acid)
   Lithocholate + 0.0116328 prot_Q80X89 + Uridine-5'-Diphosphate-Glucuronate → Lithocholic acid-24glucuronide, CDCA-24G + Uridine Diphosphate  (cytoplasm)
   Genes: Ugt2a1

396. UDP-Glucuronosyltransferase (UGT) cytosolic (lithocholic acid)
   Lithocholate + 0.0118566 prot_Q8BWQ1 + Uridine-5'-Diphosphate-Glucuronate → Lithocholic acid-24glucuronide, CDCA-24G + Uridine Diphosphate  (cytoplasm)
   Genes: Ugt2a3

397. UDP-Glucuronosyltransferase (UGT) ER (lithocholic acid)
   Lithocholate [endoplasmic_reticulum] + 0.0116948 prot_P70691 [cytoplasm] + Uridine-5'-Diphosphate-Glucuronate [endoplasmic_reticulum] → Lithocholic acid-24glucuronide, CDCA-24G [endoplasmic_reticulum] + Uridine Diphosphate [endoplasmic_reticulum]
   Genes: Ugt1a2

398. UDP-Glucuronosyltransferase (UGT) ER (lithocholic acid)
   Lithocholate [endoplasmic_reticulum] + 0.0117464 prot_Q3UEI8 [cytoplasm] + Uridine-5'-Diphosphate-Glucuronate [endoplasmic_reticulum] → Lithocholic acid-24glucuronide, CDCA-24G [endoplasmic_reticulum] + Uridine Diphosphate [endoplasmic_reticulum]
   Genes: Ugt2b35

399. UDP-Glucuronosyltransferase (UGT) ER (lithocholic acid)
   Lithocholate [endoplasmic_reticulum] + 0.0113713 prot_B7ZP03 [cytoplasm] + Uridine-5'-Diphosphate-Glucuronate [endoplasmic_reticulum] → Lithocholic acid-24glucuronide, CDCA-24G [endoplasmic_reticulum] + Uridine Diphosphate [endoplasmic_reticulum]
   Genes: Ugt2b36

400. UDP-Glucuronosyltransferase (UGT) ER (lithocholic acid)
   Lithocholate [endoplasmic_reticulum] + 0.0116328 prot_Q80X89 [cytoplasm] + Uridine-5'-Diphosphate-Glucuronate [endoplasmic_reticulum] → Lithocholic acid-24glucuronide, CDCA-24G [endoplasmic_reticulum] + Uridine Diphosphate [endoplasmic_reticulum]
   Genes: Ugt2a1

401. UDP-Glucuronosyltransferase (UGT) ER (lithocholic acid)
   Lithocholate [endoplasmic_reticulum] + 0.0118566 prot_Q8BWQ1 [cytoplasm] + Uridine-5'-Diphosphate-Glucuronate [endoplasmic_reticulum] → Lithocholic acid-24glucuronide, CDCA-24G [endoplasmic_reticulum] + Uridine Diphosphate [endoplasmic_reticulum]
   Genes: Ugt2a3

402. UDP-Glucuronosyltransferase (UGT) cytosolic (lithocholic acid)
   Lithocholate + 0.0117464 prot_Q3UEI8 + Uridine-5'-Diphosphate-Glucuronate → Lithocholic acid-3glucuronide, CDCA-3G + Uridine Diphosphate  (cytoplasm)
   Genes: Ugt2b35

403. UDP-Glucuronosyltransferase (UGT) cytosolic (lithocholic acid)
   Lithocholate + 0.0113713 prot_B7ZP03 + Uridine-5'-Diphosphate-Glucuronate → Lithocholic acid-3glucuronide, CDCA-3G + Uridine Diphosphate  (cytoplasm)
   Genes: Ugt2b36

404. UDP-Glucuronosyltransferase (UGT) cytosolic (lithocholic acid)
   Lithocholate + 0.0116328 prot_Q80X89 + Uridine-5'-Diphosphate-Glucuronate → Lithocholic acid-3glucuronide, CDCA-3G + Uridine Diphosphate  (cytoplasm)
   Genes: Ugt2a1

405. UDP-Glucuronosyltransferase (UGT) cytosolic (lithocholic acid)
   Lithocholate + 0.0118566 prot_Q8BWQ1 + Uridine-5'-Diphosphate-Glucuronate → Lithocholic acid-3glucuronide, CDCA-3G + Uridine Diphosphate  (cytoplasm)
   Genes: Ugt2a3

406. UDP-Glucuronosyltransferase (UGT) ER (lithocholic acid)
   Lithocholate [endoplasmic_reticulum] + 0.0117464 prot_Q3UEI8 [cytoplasm] + Uridine-5'-Diphosphate-Glucuronate [endoplasmic_reticulum] → Lithocholic acid-3glucuronide, CDCA-3G [endoplasmic_reticulum] + Uridine Diphosphate [endoplasmic_reticulum]
   Genes: Ugt2b35

407. UDP-Glucuronosyltransferase (UGT) ER (lithocholic acid)
   Lithocholate [endoplasmic_reticulum] + 0.0113713 prot_B7ZP03 [cytoplasm] + Uridine-5'-Diphosphate-Glucuronate [endoplasmic_reticulum] → Lithocholic acid-3glucuronide, CDCA-3G [endoplasmic_reticulum] + Uridine Diphosphate [endoplasmic_reticulum]
   Genes: Ugt2b36

408. UDP-Glucuronosyltransferase (UGT) ER (lithocholic acid)
   Lithocholate [endoplasmic_reticulum] + 0.0116328 prot_Q80X89 [cytoplasm] + Uridine-5'-Diphosphate-Glucuronate [endoplasmic_reticulum] → Lithocholic acid-3glucuronide, CDCA-3G [endoplasmic_reticulum] + Uridine Diphosphate [endoplasmic_reticulum]
   Genes: Ugt2a1

409. UDP-Glucuronosyltransferase (UGT) ER (lithocholic acid)
   Lithocholate [endoplasmic_reticulum] + 0.0118566 prot_Q8BWQ1 [cytoplasm] + Uridine-5'-Diphosphate-Glucuronate [endoplasmic_reticulum] → Lithocholic acid-3glucuronide, CDCA-3G [endoplasmic_reticulum] + Uridine Diphosphate [endoplasmic_reticulum]
   Genes: Ugt2a3

410. Lithocholic acid sulfotransferase
   Lithocholate + 3'-Phosphoadenylyl Sulfate + 4.61292 prot_P52843 → H+ + Lithocholic acid 3-sulfate + Adenosine 3,5-Bismonophosphate  (cytoplasm)
   Genes: Sult2a1

411. Lithocholic acid sulfotransferase
   Lithocholate + 3'-Phosphoadenylyl Sulfate + 116.612 prot_V9GWV0 → H+ + Lithocholic acid 3-sulfate + Adenosine 3,5-Bismonophosphate  (cytoplasm)
   Genes: Sult2a6

412. Lithocholic acid sulfotransferase
   Lithocholate + 3'-Phosphoadenylyl Sulfate + 5.94536 prot_D3Z6M7 → H+ + Lithocholic acid 3-sulfate + Adenosine 3,5-Bismonophosphate  (cytoplasm)
   Genes: Sult2a5

413. Lithocholic acid sulfotransferase
   Lithocholate + 3'-Phosphoadenylyl Sulfate + 10.3089 prot_D3Z1W5 → H+ + Lithocholic acid 3-sulfate + Adenosine 3,5-Bismonophosphate  (cytoplasm)
   Genes: Sult2a3

414. Lithocholic acid sulfotransferase
   Lithocholate + 3'-Phosphoadenylyl Sulfate + 5.94536 prot_D3Z6M7 → H+ + Lithocholic acid 3-sulfate + Adenosine 3,5-Bismonophosphate  (cytoplasm)
   Genes: Sult2a4

415. 5-beta-cholestane-3-alpha,7-alpha,12-alpha-triol 27-hydroxylase, EC 1.14.13.15
   H+ [mitochondrion] + NADPH [mitochondrion] + Oxygen [mitochondrion] + 2.73962 prot_Q99LX3 [cytoplasm] + 5Beta-Cholestane-3Alpha,7Alpha,12Alpha-Triol [mitochondrion] → H2O [mitochondrion] + NADP+ [mitochondrion] + 5Beta-Cholestane-3Alpha,7Alpha,12Alpha,26-Tetrol [mitochondrion]
   Genes: Cyp27a1

416. Cytochrome P450 27, EC 1.14.13.15
   Cholesterol [mitochondrion] + H+ [mitochondrion] + NADPH [mitochondrion] + Oxygen [mitochondrion] + 2.73962 prot_Q99LX3 [cytoplasm] → H2O [mitochondrion] + NADP+ [mitochondrion] + 27-Hydroxycholesterol [mitochondrion]
   Genes: Cyp27a1

417. RE2814
   NAD+ [mitochondrion] + 0.910841 prot_standard [cytoplasm] + 27-Hydroxycholesterol [mitochondrion] → H+ [mitochondrion] + NADH [mitochondrion] + 7Alpha-Hydroxycholest-4-En-3-One [mitochondrion]

418. Steroid Delta-Isomerase (reversible)
   H+ [mitochondrion] + NADH [mitochondrion] + 0.00238451 prot_O35469 [cytoplasm] + 7Alpha-Hydroxycholest-4-En-3-One [mitochondrion] → 20-Hydroxycholesterol [mitochondrion] + NAD+ [mitochondrion]
   Genes: Hsd3b6

419. Steroid Delta-Isomerase
   20-Hydroxycholesterol [mitochondrion] + NAD+ [mitochondrion] + 0.00238451 prot_O35469 [cytoplasm] → H+ [mitochondrion] + NADH [mitochondrion] + 7Alpha-Hydroxycholest-4-En-3-One [mitochondrion]
   Genes: Hsd3b6

420. Steroid Delta-Isomerase (reversible)
   H+ [mitochondrion] + NADH [mitochondrion] + 0.00238934 prot_P24815 [cytoplasm] + 7Alpha-Hydroxycholest-4-En-3-One [mitochondrion] → 20-Hydroxycholesterol [mitochondrion] + NAD+ [mitochondrion]
   Genes: Hsd3b1

421. Steroid Delta-Isomerase
   20-Hydroxycholesterol [mitochondrion] + NAD+ [mitochondrion] + 0.00238934 prot_P24815 [cytoplasm] → H+ [mitochondrion] + NADH [mitochondrion] + 7Alpha-Hydroxycholest-4-En-3-One [mitochondrion]
   Genes: Hsd3b1

422. Steroid Delta-Isomerase (reversible)
   H+ [mitochondrion] + NADH [mitochondrion] + 15.9406 prot_Q61694 [cytoplasm] + 7Alpha-Hydroxycholest-4-En-3-One [mitochondrion] → 20-Hydroxycholesterol [mitochondrion] + NAD+ [mitochondrion]
   Genes: Hsd3b5

423. Steroid Delta-Isomerase
   20-Hydroxycholesterol [mitochondrion] + NAD+ [mitochondrion] + 15.9406 prot_Q61694 [cytoplasm] → H+ [mitochondrion] + NADH [mitochondrion] + 7Alpha-Hydroxycholest-4-En-3-One [mitochondrion]
   Genes: Hsd3b5

424. Steroid Delta-Isomerase (reversible)
   H+ [mitochondrion] + NADH [mitochondrion] + 0.00238758 prot_P26150 [cytoplasm] + 7Alpha-Hydroxycholest-4-En-3-One [mitochondrion] → 20-Hydroxycholesterol [mitochondrion] + NAD+ [mitochondrion]
   Genes: Hsd3b3

425. Steroid Delta-Isomerase
   20-Hydroxycholesterol [mitochondrion] + NAD+ [mitochondrion] + 0.00238758 prot_P26150 [cytoplasm] → H+ [mitochondrion] + NADH [mitochondrion] + 7Alpha-Hydroxycholest-4-En-3-One [mitochondrion]
   Genes: Hsd3b3

426. Steroid Delta-Isomerase (reversible)
   H+ [mitochondrion] + NADH [mitochondrion] + 0.00238145 prot_P26149 [cytoplasm] + 7Alpha-Hydroxycholest-4-En-3-One [mitochondrion] → 20-Hydroxycholesterol [mitochondrion] + NAD+ [mitochondrion]
   Genes: Hsd3b2

427. Steroid Delta-Isomerase
   20-Hydroxycholesterol [mitochondrion] + NAD+ [mitochondrion] + 0.00238145 prot_P26149 [cytoplasm] → H+ [mitochondrion] + NADH [mitochondrion] + 7Alpha-Hydroxycholest-4-En-3-One [mitochondrion]
   Genes: Hsd3b2

428. Steroid Delta-Isomerase (reversible)
   H+ [mitochondrion] + NADH [mitochondrion] + 2148.46 prot_Q3UIU9 [cytoplasm] + 7Alpha-Hydroxycholest-4-En-3-One [mitochondrion] → 20-Hydroxycholesterol [mitochondrion] + NAD+ [mitochondrion]
   Genes: Hsd3b4

429. Steroid Delta-Isomerase
   20-Hydroxycholesterol [mitochondrion] + NAD+ [mitochondrion] + 202.12 prot_Q3UIU9 [cytoplasm] → H+ [mitochondrion] + NADH [mitochondrion] + 7Alpha-Hydroxycholest-4-En-3-One [mitochondrion]
   Genes: Hsd3b4

430. Steroid Delta-Isomerase (reversible)
   H+ + NADH + 7Alpha-Hydroxycholest-4-En-3-One → 20-Hydroxycholesterol + NAD+  (mitochondrion)
   Genes: Hsd3b8

431. Steroid Delta-Isomerase
   20-Hydroxycholesterol + NAD+ → H+ + NADH + 7Alpha-Hydroxycholest-4-En-3-One  (mitochondrion)
   Genes: Hsd3b8

432. 3Alpha-Hydroxysteroid 3-Dehydrogenase (Si-Specific) (reversible)
   2 H+ [mitochondrion] + 2 NADPH [mitochondrion] + 0.910841 prot_standard [cytoplasm] + 7Alpha-Hydroxycholest-4-En-3-One [mitochondrion] → 2 NADP+ [mitochondrion] + 5Beta-Cholestane-3Alpha,7Alpha-Diol [mitochondrion]

433. 5-beta-cytochrome P450, family 27, subfamily A, polypeptide 1, EC 1.14.13.15
   H+ [mitochondrion] + NADPH [mitochondrion] + Oxygen [mitochondrion] + 2.73962 prot_Q99LX3 [cytoplasm] + 5Beta-Cholestane-3Alpha,7Alpha-Diol [mitochondrion] → H2O [mitochondrion] + NADP+ [mitochondrion] + 5Beta-Cholestane-3Alpha,7Alpha,26-Triol [mitochondrion]
   Genes: Cyp27a1

434. Cholestanetriol 26-Monooxygenase
   NADP+ [mitochondrion] + 3.82869 prot_Q99LX3 [cytoplasm] + 5Beta-Cholestane-3Alpha,7Alpha,26-Triol [mitochondrion] → H+ [mitochondrion] + NADPH [mitochondrion] + 3Alpha,7Alpha-Dihydroxy-5Beta-Cholestan-26-Al [mitochondrion]
   Genes: Cyp27a1

435. Cytochrome P450 27, EC 1.14.13.15
   NADPH [mitochondrion] + Oxygen [mitochondrion] + 2.73962 prot_Q99LX3 [cytoplasm] + 3Alpha,7Alpha-Dihydroxy-5Beta-Cholestan-26-Al [mitochondrion] → 3Alpha,7Alpha-Dihydroxy-5Beta-Cholestanate [mitochondrion] + H2O [mitochondrion] + NADP+ [mitochondrion]
   Genes: Cyp27a1

436. RE1807 (reversible)
   3Alpha,7Alpha-Dihydroxy-5Beta-Cholestanate [mitochondrion] + 2 H+ [mitochondrion] + NADPH [mitochondrion] + 2.73962 prot_Q99LX3 [cytoplasm] → H2O [mitochondrion] + NADP+ [mitochondrion] + 3Alpha,7Alpha-Dihydroxy-5Beta-Cholestan-26-Al [mitochondrion]
   Genes: Cyp27a1

437. RE1804M (reversible)
   H+ [mitochondrion] + NADH [mitochondrion] + 93.3709 prot_Q99LX3 [cytoplasm] + 3Alpha,7Alpha-Dihydroxy-5Beta-Cholestan-26-Al [mitochondrion] → NAD+ [mitochondrion] + 5Beta-Cholestane-3Alpha,7Alpha,26-Triol [mitochondrion]
   Genes: Cyp27a1

438. 5-beta-cytochrome P450, family 27, subfamily A, polypeptide 1
   H+ [mitochondrion] + NADPH [mitochondrion] + Oxygen [mitochondrion] + 2.73962 prot_Q99LX3 [cytoplasm] + 5Beta-Cholestane-3Alpha,7Alpha,26-Triol [mitochondrion] → 2 H2O [mitochondrion] + NADP+ [mitochondrion] + 3Alpha,7Alpha-Dihydroxy-5Beta-Cholestan-26-Al [mitochondrion]
   Genes: Cyp27a1

439. RE1807
   H2O [mitochondrion] + NADP+ [mitochondrion] + 3.82869 prot_Q99LX3 [cytoplasm] + 3Alpha,7Alpha-Dihydroxy-5Beta-Cholestan-26-Al [mitochondrion] → 3Alpha,7Alpha-Dihydroxy-5Beta-Cholestanate [mitochondrion] + 2 H+ [mitochondrion] + NADPH [mitochondrion]
   Genes: Cyp27a1

440. RE1804M
   NAD+ [mitochondrion] + 3.38176 prot_Q99LX3 [cytoplasm] + 5Beta-Cholestane-3Alpha,7Alpha,26-Triol [mitochondrion] → H+ [mitochondrion] + NADH [mitochondrion] + 3Alpha,7Alpha-Dihydroxy-5Beta-Cholestan-26-Al [mitochondrion]
   Genes: Cyp27a1

441. 3Alpha-Hydroxysteroid 3-Dehydrogenase (Si-Specific)
   2 NADP+ [mitochondrion] + 0.910841 prot_standard [cytoplasm] + 5Beta-Cholestane-3Alpha,7Alpha-Diol [mitochondrion] → 2 H+ [mitochondrion] + 2 NADPH [mitochondrion] + 7Alpha-Hydroxycholest-4-En-3-One [mitochondrion]

442. RE2814 (reversible)
   H+ [mitochondrion] + NADH [mitochondrion] + 0.910841 prot_standard [cytoplasm] + 7Alpha-Hydroxycholest-4-En-3-One [mitochondrion] → NAD+ [mitochondrion] + 27-Hydroxycholesterol [mitochondrion]

443. Cytochrome P450, family 46, subfamily A, polypeptide 1, EC 1.14.13.98
   Cholesterol [endoplasmic_reticulum] + H+ [endoplasmic_reticulum] + NADPH [endoplasmic_reticulum] + Oxygen [endoplasmic_reticulum] + 143.47 prot_Q9WVK8 [cytoplasm] → H2O [endoplasmic_reticulum] + NADP+ [endoplasmic_reticulum] + (24S)-24-Hydroxycholesterol [endoplasmic_reticulum]
   Genes: Cyp46a1

444. Oxysterol 7-alpha-hydroxylase, EC 1.14.13.99
   H+ [endoplasmic_reticulum] + NADPH [endoplasmic_reticulum] + Oxygen [endoplasmic_reticulum] + 0.467894 prot_Q544S6 [cytoplasm] + (24S)-24-Hydroxycholesterol [endoplasmic_reticulum] → H2O [endoplasmic_reticulum] + NADP+ [endoplasmic_reticulum] + (24S)-7Alpha,24-Dihydroxycholesterol [endoplasmic_reticulum]
   Genes: Cyp39a1

445. Cytochrome P450, family 7, subfamily A, polypeptide 1, EC 1.14.13.17
   Cholesterol [endoplasmic_reticulum] + H+ [endoplasmic_reticulum] + NADPH [endoplasmic_reticulum] + Oxygen [endoplasmic_reticulum] + 19.105 prot_A1L3S6 [cytoplasm] → H2O [endoplasmic_reticulum] + NADP+ [endoplasmic_reticulum] + 20-Hydroxycholesterol [endoplasmic_reticulum]
   Genes: Cyp7a1

446. RE2112R
   Cholate [endoplasmic_reticulum] + H2O [endoplasmic_reticulum] + NADP+ [endoplasmic_reticulum] + 19.105 prot_A1L3S6 [cytoplasm] → Deoxycholate [endoplasmic_reticulum] + H+ [endoplasmic_reticulum] + NADPH [endoplasmic_reticulum] + Oxygen [endoplasmic_reticulum]
   Genes: Cyp7a1

447. UDP-Glucuronosyltransferase (UGT) ER (deoxycholic acid)
   Deoxycholate [endoplasmic_reticulum] + 0.0117464 prot_Q3UEI8 [cytoplasm] + Uridine-5'-Diphosphate-Glucuronate [endoplasmic_reticulum] → Deoxycholic acid-24glucuronide, CDA-24G [endoplasmic_reticulum] + Uridine Diphosphate [endoplasmic_reticulum]
   Genes: Ugt2b35

448. UDP-Glucuronosyltransferase (UGT) ER (deoxycholic acid)
   Deoxycholate [endoplasmic_reticulum] + 0.0113713 prot_B7ZP03 [cytoplasm] + Uridine-5'-Diphosphate-Glucuronate [endoplasmic_reticulum] → Deoxycholic acid-24glucuronide, CDA-24G [endoplasmic_reticulum] + Uridine Diphosphate [endoplasmic_reticulum]
   Genes: Ugt2b36

449. UDP-Glucuronosyltransferase (UGT) ER (deoxycholic acid)
   Deoxycholate [endoplasmic_reticulum] + 0.0116328 prot_Q80X89 [cytoplasm] + Uridine-5'-Diphosphate-Glucuronate [endoplasmic_reticulum] → Deoxycholic acid-24glucuronide, CDA-24G [endoplasmic_reticulum] + Uridine Diphosphate [endoplasmic_reticulum]
   Genes: Ugt2a1

450. UDP-Glucuronosyltransferase (UGT) ER (deoxycholic acid)
   Deoxycholate [endoplasmic_reticulum] + 0.0117464 prot_Q3UEI8 [cytoplasm] + Uridine-5'-Diphosphate-Glucuronate [endoplasmic_reticulum] → Deoxycholic acid-3glucuronide, CDA-3G [endoplasmic_reticulum] + Uridine Diphosphate [endoplasmic_reticulum]
   Genes: Ugt2b35

451. UDP-Glucuronosyltransferase (UGT) ER (deoxycholic acid)
   Deoxycholate [endoplasmic_reticulum] + 0.0113713 prot_B7ZP03 [cytoplasm] + Uridine-5'-Diphosphate-Glucuronate [endoplasmic_reticulum] → Deoxycholic acid-3glucuronide, CDA-3G [endoplasmic_reticulum] + Uridine Diphosphate [endoplasmic_reticulum]
   Genes: Ugt2b36

452. UDP-Glucuronosyltransferase (UGT) ER (deoxycholic acid)
   Deoxycholate [endoplasmic_reticulum] + 0.0116328 prot_Q80X89 [cytoplasm] + Uridine-5'-Diphosphate-Glucuronate [endoplasmic_reticulum] → Deoxycholic acid-3glucuronide, CDA-3G [endoplasmic_reticulum] + Uridine Diphosphate [endoplasmic_reticulum]
   Genes: Ugt2a1

453. Cholate- Coenzyme A Ligase
   ATP [endoplasmic_reticulum] + CoA [endoplasmic_reticulum] + Deoxycholate [endoplasmic_reticulum] + 91.7931 prot_Q4LDG0 [cytoplasm] → Deoxycholoyl Coenzyme A [endoplasmic_reticulum] + AMP [endoplasmic_reticulum] + Diphosphate [endoplasmic_reticulum]
   Genes: Slc27a5

454. RE2636
   Lithocholate + H+ + NADPH + Oxygen + 0.910841 prot_standard → Deoxycholate + H2O + NADP+  (cytoplasm)

455. RE2636
   Lithocholate [endoplasmic_reticulum] + H+ [endoplasmic_reticulum] + NADPH [endoplasmic_reticulum] + Oxygen [endoplasmic_reticulum] + 4.97963 prot_O88962 [cytoplasm] → Deoxycholate [endoplasmic_reticulum] + H2O [endoplasmic_reticulum] + NADP+ [endoplasmic_reticulum]
   Genes: Cyp8b1

456. Very-long-chain-fatty-acid-CoA ligase, EC 6.2.1.7
   ATP [peroxisome] + CoA [peroxisome] + 3Alpha,7Alpha-Dihydroxy-5Beta-Cholestanate [peroxisome] + 5.5421 prot_O35488 [cytoplasm] → AMP [peroxisome] + 3Alpha,7Alpha-Dihydroxy-5Beta-Cholestanoyl Coenzyme A [peroxisome] + Diphosphate [peroxisome]
   Genes: Slc27a2

457. Very-long-chain-fatty-acid-CoA ligase, EC 6.2.1.7
   ATP [peroxisome] + CoA [peroxisome] + 3Alpha,7Alpha-Dihydroxy-5Beta-Cholestanate [peroxisome] + 91.7931 prot_Q4LDG0 [cytoplasm] → AMP [peroxisome] + 3Alpha,7Alpha-Dihydroxy-5Beta-Cholestanoyl Coenzyme A [peroxisome] + Diphosphate [peroxisome]
   Genes: Slc27a5

458. Very-long-chain-fatty-acid-CoA ligase, EC 6.2.1.7
   ATP [endoplasmic_reticulum] + CoA [endoplasmic_reticulum] + 3Alpha,7Alpha-Dihydroxy-5Beta-Cholestanate [endoplasmic_reticulum] + 5.5421 prot_O35488 [cytoplasm] → AMP [endoplasmic_reticulum] + 3Alpha,7Alpha-Dihydroxy-5Beta-Cholestanoyl Coenzyme A [endoplasmic_reticulum] + Diphosphate [endoplasmic_reticulum]
   Genes: Slc27a2

459. Very-long-chain-fatty-acid-CoA ligase, EC 6.2.1.7
   ATP [endoplasmic_reticulum] + CoA [endoplasmic_reticulum] + 3Alpha,7Alpha-Dihydroxy-5Beta-Cholestanate [endoplasmic_reticulum] + 91.7931 prot_Q4LDG0 [cytoplasm] → AMP [endoplasmic_reticulum] + 3Alpha,7Alpha-Dihydroxy-5Beta-Cholestanoyl Coenzyme A [endoplasmic_reticulum] + Diphosphate [endoplasmic_reticulum]
   Genes: Slc27a5

460. Very-long-chain-fatty-acid-CoA ligase, EC 6.2.1.7
   ATP [peroxisome] + CoA [peroxisome] + 5.5421 prot_O35488 [cytoplasm] + 3Alpha,7Alpha,12Alpha-Trihydroxy-5Beta-Cholestanoate [peroxisome] → AMP [peroxisome] + (25R)-3Alpha,7Alpha,12Alpha-Trihydroxy-5Beta-Cholestan-26-Oyl Coenzyme A [peroxisome] + Diphosphate [peroxisome]
   Genes: Slc27a2

461. Alpha-methylacyl-CoA racemase
   (25R)-3Alpha,7Alpha,12Alpha-Trihydroxy-5Beta-Cholestan-26-Oyl Coenzyme A [peroxisome] + 0.190221 prot_O09174 [cytoplasm] → (25S)-3Alpha,7Alpha,12Alpha-Trihydroxy-5Beta-Cholestan-26-Oyl Coenzyme A [peroxisome]
   Genes: Amacr

462. Acyl-Coenzyme A oxidase 2, branched chain
   (25S)-3Alpha,7Alpha,12Alpha-Trihydroxy-5Beta-Cholestan-26-Oyl Coenzyme A [peroxisome] + FADH2 [peroxisome] + Oxygen [peroxisome] + 154.412 prot_E9Q5T5 [cytoplasm] → 3Alpha,7Alpha,12Alpha-Trihydroxy-5Beta-Cholest-24-Enoyl Coenzyme A [peroxisome] + FAD [peroxisome] + 2 H2O [peroxisome]
   Genes: Acox2

463. Hydroxysteroid (17-beta) dehydrogenase 4
   3Alpha,7Alpha,12Alpha-Trihydroxy-5Beta-Cholest-24-Enoyl Coenzyme A [peroxisome] + H+ [peroxisome] + NADPH [peroxisome] + Oxygen [peroxisome] + 0.112645 prot_P51660 [cytoplasm] → 3A,7A,12A-Trihydroxy-5B-24-Oxocholestanoyl Coenzyme A [peroxisome] + H2O [peroxisome] + NADP+ [peroxisome]
   Genes: Hsd17b4

464. (24R,25R)-3alpha,7alpha,12alpha,24-tetrahydroxy-5beta-cholestanoyl- CoA hydro-lyase Bile acid biosynthesis EC:4.2.1.107
   3Alpha,7Alpha,12Alpha-Trihydroxy-5Beta-Cholest-24-Enoyl Coenzyme A [peroxisome] + H2O [peroxisome] + 0.112645 prot_P51660 [cytoplasm] → (24R,25R)-3Alpha,7Alpha,12Alpha,24-Tetrahydroxy-5Beta-Cholestan-26-Oyl Coenzyme A [peroxisome]
   Genes: Hsd17b4

465. Acyl-Coenzyme A dehydrogenase family, member 9 Bile acid biosynthesis EC:1.3.3.6
   (25R)-3Alpha,7Alpha,12Alpha-Trihydroxy-5Beta-Cholestan-26-Oyl Coenzyme A [peroxisome] + Oxygen [peroxisome] + 0.271382 prot_Q8BTY0 [cytoplasm] → 3Alpha,7Alpha,12Alpha-Trihydroxy-5Beta-Cholest-24-Enoyl Coenzyme A [peroxisome] + Hydrogen Peroxide [peroxisome]
   Genes: Acad9

466. Very-long-chain-fatty-acid-CoA ligase, EC 6.2.1.7
   ATP [endoplasmic_reticulum] + CoA [endoplasmic_reticulum] + 5.5421 prot_O35488 [cytoplasm] + 3Alpha,7Alpha,12Alpha-Trihydroxy-5Beta-Cholestanoate [endoplasmic_reticulum] → AMP [endoplasmic_reticulum] + (25R)-3Alpha,7Alpha,12Alpha-Trihydroxy-5Beta-Cholestan-26-Oyl Coenzyme A [endoplasmic_reticulum] + Diphosphate [endoplasmic_reticulum]
   Genes: Slc27a2

467. Cholate:CoA ligase (AMP-forming) Bile acid biosynthesis EC:6.2.1.7
   ATP [endoplasmic_reticulum] + Cholate [endoplasmic_reticulum] + CoA [endoplasmic_reticulum] + 91.7931 prot_Q4LDG0 [cytoplasm] → AMP [endoplasmic_reticulum] + Choloyl Coenzyme A [endoplasmic_reticulum] + Diphosphate [endoplasmic_reticulum]
   Genes: Slc27a5

468. Chenodeoxycholate:CoA ligase (AMP-forming) Bile acid biosynthesis EC:6.2.1.7, EC 6.2.1.3
   Chenodeoxycholate [endoplasmic_reticulum] + ATP [endoplasmic_reticulum] + CoA [endoplasmic_reticulum] + 91.7931 prot_Q4LDG0 [cytoplasm] → AMP [endoplasmic_reticulum] + Chenodeoxycholoyl Coenzyme A [endoplasmic_reticulum] + Diphosphate [endoplasmic_reticulum]
   Genes: Slc27a5

469. Chenodeoxycholate:CoA ligase (AMP-forming) Bile acid biosynthesis EC:6.2.1.7, EC 6.2.1.3
   Chenodeoxycholate [endoplasmic_reticulum] + ATP [endoplasmic_reticulum] + CoA [endoplasmic_reticulum] + 5.5421 prot_O35488 [cytoplasm] → AMP [endoplasmic_reticulum] + Chenodeoxycholoyl Coenzyme A [endoplasmic_reticulum] + Diphosphate [endoplasmic_reticulum]
   Genes: Slc27a2

Subsystem: Bile acid synthesis